A KEGG organism pathway
Organism: Vibrio gigantis (Prokaryotes > Bacteria > other Gammaproteobacteria > Vibrio)
The steps and any description are KEGG's general ones. This genome's genes are matched to them by orthology.
Only part of this genome's gene assignments is listed here. (part 6 of 8)

Further reactions:
* Acyl-carrier protein <=> Pantetheine 4'-phosphate. Acyl-carrier protein + H2O <=> Pantetheine 4'-phosphate + Apo-[acyl-carrier protein] (R01623, EC 3.1.4.14). Catalysed by acyl carrier protein phosphodiesterase: MID13_19225.
* Pantetheine 4'-phosphate <=> Dephospho-CoA. Dephospho-CoA + H2O <=> Pantetheine 4'-phosphate + AMP (R03036, EC 3.6.1.9). Catalysed by nucleoside triphosphate diphosphatase: mazG (MID13_13075).
* Acetoacetyl-CoA <=> Acetoacetate. ATP + Acetoacetate + CoA <=> AMP + Diphosphate + Acetoacetyl-CoA (R01357, EC 6.2.1.16). Catalysed by acetoacetyl-CoA synthetase: MID13_23600.
* (S)-3-Hydroxybutanoyl-CoA <=> (R)-3-Hydroxybutanoyl-CoA (R03276, EC 5.1.2.3). Catalysed by 3-hydroxyacyl-CoA dehydrogenase / enoyl-CoA hydratase / 3-hydroxybutyryl-CoA epimerase: fadJ; 3-hydroxyacyl-CoA dehydrogenase / enoyl-CoA hydratase / 3-hydroxybutyryl-CoA epimerase / enoyl-CoA isomerase: fadB.
* (R)-3-Hydroxybutanoyl-CoA <=> Poly-beta-hydroxybutyrate. n (R)-3-Hydroxybutanoyl-CoA <=> Poly-beta-hydroxybutyrate + n CoA (R04254, EC 2.3.1.304). Catalysed by poly[(R)-3-hydroxyalkanoate] polymerase subunit PhaC: phaC (MID13_20230).
* Crotonoyl-CoA <=> Butanoyl-CoA. Butanoyl-CoA + NAD+ <=> Crotonoyl-CoA + NADH + H+ (R01171, EC 1.3.1.44). Catalysed by enoyl-[acyl-carrier protein] reductase / trans-2-enoyl-CoA reductase (NAD+): MID13_06040, MID13_19405.
* Propanoyl-CoA <=> Propanoyl phosphate. Propanoyl-CoA + Orthophosphate <=> Propanoyl phosphate + CoA (R00921, EC 2.3.1.8). Catalysed by phosphate acetyltransferase: pta; phosphate acetyltransferase: pta.
* Propanoyl-CoA <=> 2-Methylacetoacetyl-CoA. Propanoyl-CoA + Acetyl-CoA <=> CoA + 2-Methylacetoacetyl-CoA (R00927, EC 2.3.1.16). Catalysed by acetyl-CoA acyltransferase: fadA, fadI.
* Fumarate <=> L-Aspartate. L-Aspartate <=> Fumarate + Ammonia (R00490, EC 4.3.1.1). Catalysed by aspartate ammonia-lyase: aspA (MID13_14475), MID13_22540.
* L-Glutamate <=> L-Glutamine. L-Glutamine + H2O <=> L-Glutamate + Ammonia (R00256, EC 3.5.1.2, 6.3.5.5). Catalysed by glutaminase: glsB (MID13_13355); carbamoyl-phosphate synthase large subunit: carB; carbamoyl-phosphate synthase small subunit: carA.
* L-Glutamate <=> D-Glutamate (R00260, EC 5.1.1.3). Catalysed by glutamate racemase: murI (MID13_14840).
* 2-Oxoglutarate <=> L-Glutamate. 2 L-Glutamate + NADP+ <=> L-Glutamine + 2-Oxoglutarate + NADPH + H+ (R00114, EC 1.4.1.13). Catalysed by glutamate synthase (NADPH) large chain: gltB; glutamate synthase (NADPH) small chain: MID13_02430, MID13_02440.
* L-Glutamate <=> (S)-1-Pyrroline-5-carboxylate. (S)-1-Pyrroline-5-carboxylate + NAD+ + 2 H2O <=> L-Glutamate + NADH + H+ (R00707, EC 1.2.1.88). Catalysed by RHH-type transcriptional regulator, proline utilization regulon repressor / proline dehydrogenase / delta 1-pyrroline-5-carboxylate dehydrogenase: putA.
* 2-Oxoglutarate <=> L-Glutamate. L-Glutamate + NAD+ + H2O <=> 2-Oxoglutarate + Ammonia + NADH + H+ (R00243, EC 1.4.1.2). Catalysed by glutamate dehydrogenase: MID13_08415.
* Glyoxylate <=> 2-Hydroxy-3-oxopropanoate. 2 Glyoxylate <=> 2-Hydroxy-3-oxopropanoate + CO2 (R00013, EC 4.1.1.47). Catalysed by tartronate-semialdehyde synthase: gcl (MID13_22875).
* (4R)-4-Hydroxy-2-oxoglutarate <=> L-erythro-4-Hydroxyglutamate. L-erythro-4-Hydroxyglutamate + 2-Oxoglutarate <=> (4R)-4-Hydroxy-2-oxoglutarate + L-Glutamate (R05052, EC 2.6.1.1). Catalysed by aspartate aminotransferase: MID13_19625.
* L-erythro-4-Hydroxyglutamate <=> L-1-Pyrroline-3-hydroxy-5-carboxylate. L-1-Pyrroline-3-hydroxy-5-carboxylate + NAD+ + 2 H2O <=> L-erythro-4-Hydroxyglutamate + NADH + H+ (R04444, EC 1.2.1.88). Catalysed by RHH-type transcriptional regulator, proline utilization regulon repressor / proline dehydrogenase / delta 1-pyrroline-5-carboxylate dehydrogenase: putA.
* L-erythro-4-Hydroxyglutamate <=> L-1-Pyrroline-3-hydroxy-5-carboxylate. L-1-Pyrroline-3-hydroxy-5-carboxylate + NADP+ + 2 H2O <=> L-erythro-4-Hydroxyglutamate + NADPH + H+ (R04445, EC 1.2.1.88). Catalysed by RHH-type transcriptional regulator, proline utilization regulon repressor / proline dehydrogenase / delta 1-pyrroline-5-carboxylate dehydrogenase: putA.
* L-erythro-4-Hydroxyglutamate <=> L-4-Hydroxyglutamate semialdehyde. L-erythro-4-Hydroxyglutamate + NADH + H+ <=> L-4-Hydroxyglutamate semialdehyde + NAD+ + H2O (R05051, EC 1.2.1.88). Catalysed by RHH-type transcriptional regulator, proline utilization regulon repressor / proline dehydrogenase / delta 1-pyrroline-5-carboxylate dehydrogenase: putA.
* L-Serine + Glyoxylate <=> Glycine + Hydroxypyruvate. L-Serine + Pyruvate <=> Hydroxypyruvate + L-Alanine (R00585, EC 2.6.1.51). Catalysed by alanine-glyoxylate transaminase / serine-glyoxylate transaminase / serine-pyruvate transaminase: MID13_01680.
* Hydroxypyruvate <=> 2-Hydroxy-3-oxopropanoate (R01394, EC 5.3.1.22). Catalysed by hydroxypyruvate isomerase: hyi (MID13_22870).
* Glycine <=> L-2-Amino-3-oxobutanoic acid. Acetyl-CoA + Glycine <=> CoA + L-2-Amino-3-oxobutanoic acid (R00371, EC 2.3.1.29). Catalysed by glycine C-acetyltransferase: MID13_20980.
* Glycine <=> L-Threonine. L-Threonine <=> Glycine + Acetaldehyde (R00751, EC 4.1.2.48). Catalysed by threonine aldolase: ltaE (MID13_19990).
* Ammonia <=> Hydroxylamine. Ammonia + NAD+ + H2O <=> Hydroxylamine + NADH + H+ (R00143, EC 1.7.99.1). Catalysed by hydroxylamine reductase: hcp (MID13_21400).
* Ammonia <=> Carbamoyl phosphate. ATP + Ammonia + HCO3- <=> ADP + Carbamoyl phosphate + H2O (R00150, EC 2.7.2.2). Catalysed by carbamate kinase: arcC (MID13_14495), arcC (MID13_16370), MID13_23605.
* Pyruvate <=> (S)-Lactate. (S)-Lactate + 2 Ferricytochrome c <=> Pyruvate + 2 Ferrocytochrome c + 2 H+ (R00196, EC 1.1.2.3). Catalysed by L-lactate dehydrogenase (cytochrome): lldD (MID13_23055).
* Acetate <=> Acetyl adenylate. ATP + Acetate <=> Diphosphate + Acetyl adenylate (R00316, EC 6.2.1.1). Catalysed by acetyl-CoA synthetase: acs.
* Acetyl adenylate <=> Acetyl-CoA. Acetyl adenylate + CoA <=> AMP + Acetyl-CoA (R00236, EC 6.2.1.1). Catalysed by acetyl-CoA synthetase: acs.
* Acetaldehyde <=> Acetate. Acetaldehyde + NAD+ + H2O <=> Acetate + NADH + H+ (R00710, EC 1.2.1.3). Catalysed by aldehyde dehydrogenase (NAD+): MID13_22535.
* Acetaldehyde <=> Phosphonoacetaldehyde. Phosphonoacetaldehyde + H2O <=> Acetaldehyde + Orthophosphate (R00747, EC 3.11.1.1). Catalysed by phosphonoacetaldehyde hydrolase: MID13_21185.
* Methylphosphonate <=> alpha-D-Ribose 1-methylphosphonate 5-triphosphate. ATP + Methylphosphonate <=> alpha-D-Ribose 1-methylphosphonate 5-triphosphate + Adenine (R10185, EC 2.7.8.37). Catalysed by alpha-D-ribose 1-methylphosphonate 5-triphosphate synthase subunit PhnL: phnL (MID13_21845); alpha-D-ribose 1-methylphosphonate 5-triphosphate synthase subunit PhnI: MID13_21860; alpha-D-ribose 1-methylphosphonate 5-triphosphate synthase subunit PhnH: phnH (MID13_21865); alpha-D-ribose 1-methylphosphonate 5-triphosphate synthase subunit PhnG: phnG (MID13_21870).
* alpha-D-Ribose 1-methylphosphonate 5-triphosphate <=> alpha-D-Ribose 1-methylphosphonate 5-phosphate. alpha-D-Ribose 1-methylphosphonate 5-triphosphate + H2O <=> alpha-D-Ribose 1-methylphosphonate 5-phosphate + Diphosphate (R10186, EC 3.6.1.63). Catalysed by alpha-D-ribose 1-methylphosphonate 5-triphosphate diphosphatase: phnM (MID13_21840).
* alpha-D-Ribose 1-methylphosphonate 5-phosphate <=> alpha-D-Ribose 1,2-cyclic phosphate 5-phosphate. alpha-D-Ribose 1-methylphosphonate 5-phosphate + S-Adenosyl-L-methionine + Reduced acceptor <=> alpha-D-Ribose 1,2-cyclic phosphate 5-phosphate + Methane + L-Methionine + 5'-Deoxyadenosine + Acceptor (R10204, EC 4.7.1.1). Catalysed by alpha-D-ribose 1-methylphosphonate 5-phosphate C-P lyase: MID13_21855.
* alpha-D-Ribose 1,2-cyclic phosphate 5-phosphate <=> D-Ribose 1,5-bisphosphate. alpha-D-Ribose 1,2-cyclic phosphate 5-phosphate + H2O <=> D-Ribose 1,5-bisphosphate (R10205, EC 3.1.4.55). Catalysed by phosphoribosyl 1,2-cyclic phosphate phosphodiesterase: phnP (MID13_21830).
* D-Ribose 1,5-bisphosphate <=> 5-Phospho-alpha-D-ribose 1-diphosphate. D-Ribose 1,5-bisphosphate + ATP <=> 5-Phospho-alpha-D-ribose 1-diphosphate + ADP (R06836, EC 2.7.4.23). Catalysed by ribose 1,5-bisphosphokinase: phnN (MID13_21835).
* Acetyl phosphate <=> Acetate. Acetyl phosphate + H2O <=> Acetate + Orthophosphate (R00317, EC 3.6.1.7). Catalysed by acylphosphatase: yccX (MID13_08535).
* Pyruvate <=> Acetyl-CoA. Pyruvate + CoA + NAD+ <=> Acetyl-CoA + CO2 + NADH + H+ (R00209, EC 1.2.1.104). Catalysed by pyruvate dehydrogenase E1 component: aceE (MID13_12810); dihydrolipoyl dehydrogenase: lpdA, MID13_14285; pyruvate dehydrogenase E2 component (dihydrolipoyllysine-residue acetyltransferase): aceF (MID13_12805).
* Pyruvate <=> Acetyl-CoA. Acetyl-CoA + Formate <=> CoA + Pyruvate (R00212, EC 2.3.1.54). Catalysed by formate C-acetyltransferase: pflB (MID13_10340).
* Pyruvate <=> (R)-Lactate. (R)-Lactate + Acceptor <=> Pyruvate + Reduced acceptor (R00297, EC 1.1.99.6). Catalysed by D-lactate dehydrogenase: MID13_23060.
* Pyruvate <=> (R)-Lactate. (R)-Lactate + NAD+ <=> Pyruvate + NADH + H+ (R00704, EC 1.1.1.28). Catalysed by D-lactate dehydrogenase: MID13_16625.
* Pyruvate <=> L-Cysteine. L-Cysteine + H2O <=> Hydrogen sulfide + Pyruvate + Ammonia (R00782, EC 4.4.1.13). Catalysed by cysteine-S-conjugate beta-lyase: MID13_05600; cysteine-S-conjugate beta-lyase: MID13_22325, MID13_23420.
* L-Cystine <=> Thiocysteine. L-Cystine + H2O <=> Pyruvate + Ammonia + Thiocysteine (R02408, EC 4.4.1.13). Catalysed by cysteine-S-conjugate beta-lyase: MID13_05600; cysteine-S-conjugate beta-lyase: MID13_22325, MID13_23420.
* L-Cysteate <=> 3-Sulfopyruvate. L-Cysteate + 2-Oxoglutarate <=> 3-Sulfopyruvate + L-Glutamate (R02433, EC 2.6.1.1). Catalysed by aspartate aminotransferase: MID13_19625.
* D-Alanine <=> D-Alanyl-D-alanine. ATP + 2 D-Alanine <=> ADP + Orthophosphate + D-Alanyl-D-alanine (R01150, EC 6.3.2.4). Catalysed by D-alanine-D-alanine ligase: MID13_19490.
* Pyruvate <=> Mercaptopyruvate. Mercaptopyruvate + Thioredoxin <=> Hydrogen sulfide + Pyruvate + Thioredoxin disulfide (R03105, EC 2.8.1.2). Catalysed by thiosulfate/3-mercaptopyruvate sulfurtransferase: MID13_20785.
* L-Cysteine <=> D-Cysteine (R00903, EC 5.1.1.10). Catalysed by amino-acid racemase: MID13_16395.
* 3-Sulfinylpyruvate <=> 3-Sulfino-L-alanine. 3-Sulfino-L-alanine + 2-Oxoglutarate <=> 3-Sulfinylpyruvate + L-Glutamate (R02619, EC 2.6.1.1). Catalysed by aspartate aminotransferase: MID13_19625.
* 3-Sulfino-L-alanine <=> Sulfur dioxide. 3-Sulfino-L-alanine <=> L-Alanine + Sulfur dioxide (R00863, EC 4.1.1.12). Catalysed by aspartate 4-decarboxylase: MID13_20680.
* L-Cysteine + [Enzyme]-cysteine <=> [Enzyme]-S-sulfanylcysteine. [Enzyme]-cysteine + L-Cysteine <=> [Enzyme]-S-sulfanylcysteine + L-Alanine (R07460, EC 2.8.1.7). Catalysed by cysteine desulfurase: MID13_02980.
* Sulfoacetaldehyde <=> Acetyl phosphate. Sulfoacetaldehyde + Orthophosphate <=> Acetyl phosphate + Sulfite (R05651, EC 2.3.3.15). Catalysed by sulfoacetaldehyde acetyltransferase: xsc (MID13_17145).
* Taurine <=> Sulfoacetaldehyde. Taurine + H2O + 2 Ferricytochrome c <=> Sulfoacetaldehyde + Ammonia + 2 Ferrocytochrome c + 2 H+ (R01685, EC 1.4.2.-). Catalysed by taurine dehydrogenase small subunit: MID13_17155; taurine dehydrogenase large subunit: MID13_17160.
* Mercaptopyruvate <=> L-Cysteine. L-Cysteine + 2-Oxoglutarate <=> Mercaptopyruvate + Glutamate (R00896, EC 2.6.1.1). Catalysed by aspartate aminotransferase: MID13_19625.
* Phosphoenolpyruvate <=> Pyruvate. Nucleoside triphosphate + Pyruvate <=> NDP + Phosphoenolpyruvate (R02320, EC 2.7.1.40). Catalysed by pyruvate kinase: pykF, pyk.
* Oxaloacetate <=> L-Aspartate. L-Aspartate + H2O + Oxygen <=> Oxaloacetate + Ammonia + Hydrogen peroxide (R00357, EC 1.4.3.16). Catalysed by L-aspartate oxidase: nadB.
* Oxaloacetate <=> Pyruvate. Oxaloacetate + 2 Sodium cation <=> Pyruvate + CO2 + 2 Sodium cation (R12212, EC 7.2.4.2). Catalysed by oxaloacetate decarboxylase (Na+ extruding) subunit alpha: oadA (MID13_12935); oxaloacetate decarboxylase (Na+ extruding) subunit gamma: MID13_12940; carboxybiotin decarboxylase: MID13_12930.
* Glyoxylate <=> Glycolate. Glycolate + NAD+ <=> Glyoxylate + NADH + H+ (R00717, EC 1.1.1.29). Catalysed by glycerate dehydrogenase: MID13_01855.
* 2-Oxoglutarate <=> Succinyl-CoA. 2-Oxoglutarate + CoA + NAD+ <=> Succinyl-CoA + CO2 + NADH + H+ (R08549, EC 1.2.1.105). Catalysed by 2-oxoglutarate dehydrogenase E1 component: sucA; dihydrolipoyl dehydrogenase: lpdA, MID13_14285; 2-oxoglutarate dehydrogenase E2 component (dihydrolipoamide succinyltransferase): odhB.
* D-Glutamate <=> D-Glutamine. D-Glutamine + H2O <=> D-Glutamate + Ammonia (R01579, EC 3.5.1.2). Catalysed by glutaminase: glsB.
* L-Glutamine <=> D-Glutamine (R00579, EC 5.1.1.10). Catalysed by amino-acid racemase: MID13_16395.
* Long-chain acyl-[acyl-carrier protein] <=> 5'-Methylthioadenosine. Acyl-[acyl-carrier protein] + S-Adenosyl-L-methionine <=> Acyl-carrier protein + 5'-Methylthioadenosine + N-Acyl-L-homoserine lactone (R08940, EC 2.3.1.184). Catalysed by acyl homoserine lactone synthase: MID13_17085.
* 5'-Methylthioadenosine <=> 5'-S-Methyl-5'-thioinosine. 5'-Methylthioadenosine + H2O <=> 5'-S-Methyl-5'-thioinosine + Ammonia (R09660, EC 3.5.4.31). Catalysed by 5-methylthioadenosine/S-adenosylhomocysteine deaminase: MID13_01380, MID13_22830.
* 4-Hydroxybutanoic acid <=> Succinate semialdehyde. 4-Hydroxybutanoic acid + NAD+ <=> Succinate semialdehyde + NADH + H+ (R01644, EC 1.1.1.61). Catalysed by 4-hydroxybutyrate dehydrogenase / sulfolactaldehyde 3-reductase: yihU.
* 2-Methylprop-2-enoyl-CoA <=> (S)-3-Hydroxyisobutyryl-CoA. 2-Methylprop-2-enoyl-CoA + H2O <=> (S)-3-Hydroxyisobutyryl-CoA (R04224, EC 4.2.1.17). Catalysed by 3-hydroxyacyl-CoA dehydrogenase / enoyl-CoA hydratase / 3-hydroxybutyryl-CoA epimerase: fadJ; 3-hydroxyacyl-CoA dehydrogenase / enoyl-CoA hydratase / 3-hydroxybutyryl-CoA epimerase / enoyl-CoA isomerase: fadB.
* (S)-Methylmalonate semialdehyde <=> Methylmalonate. (S)-Methylmalonate semialdehyde + NAD+ + H2O <=> Methylmalonate + NADH + H+ (R03869, EC 1.2.1.3). Catalysed by aldehyde dehydrogenase (NAD+): MID13_22535.
* D-Phenylalanine <=> Phenylpyruvate. D-Phenylalanine + H2O + Quinone <=> Phenylpyruvate + Ammonia + Hydroquinone (R01374, EC 1.4.5.1). Catalysed by D-amino-acid dehydrogenase: MID13_09935.
* Phenylpyruvate <=> 2-Hydroxyphenylacetate. Phenylpyruvate + Oxygen <=> 2-Hydroxyphenylacetate + CO2 (R01372, EC 1.13.11.27). Catalysed by 4-hydroxyphenylpyruvate dioxygenase: hppD.
* L-Phenylalanine <=> N-Acetyl-L-phenylalanine. Acetyl-CoA + L-Phenylalanine <=> CoA + N-Acetyl-L-phenylalanine (R00693, EC 2.3.1.53). Catalysed by L-phenylalanine/L-methionine N-acetyltransferase: MID13_06915, MID13_18640.
* L-Phenylalanine <=> L-Tyrosine. Tetrahydrobiopterin + L-Phenylalanine + Oxygen <=> Dihydrobiopterin + L-Tyrosine + H2O (R01795, EC 1.14.16.1). Catalysed by phenylalanine-4-hydroxylase: phhA (MID13_23595).
* Mandelonitrile <=> Prunasin. Prunasin + H2O <=> Mandelonitrile + D-Glucose (R02558, EC 3.2.1.21). Catalysed by beta-glucosidase: MID13_07305; beta-glucosidase: MID13_23010.
* Prunasin <=> Amygdalin. Prunasin + D-Glucose <=> Amygdalin + H2O (R02985, EC 3.2.1.21). Catalysed by beta-glucosidase: MID13_07305; beta-glucosidase: MID13_23010.
* Quercetin <=> Isoquercitrin. Isoquercitrin + H2O <=> Quercetin + beta-D-Glucose (R13065, EC 3.2.1.21). Catalysed by beta-glucosidase: MID13_07305; beta-glucosidase: MID13_23010.
* Itaconate <=> Itaconyl-CoA. ATP + Itaconate + CoA <=> ADP + Orthophosphate + Itaconyl-CoA (R02404, EC 6.2.1.5). Catalysed by succinyl-CoA synthetase alpha subunit: sucD; succinyl-CoA synthetase beta subunit: sucC.
* Glycerone phosphate <=> Methylglyoxal. Glycerone phosphate <=> Methylglyoxal + Orthophosphate (R01016, EC 4.2.3.3). Catalysed by methylglyoxal synthase: MID13_17975.
* GTP <=> GMP. GTP + H2O <=> GMP + Diphosphate (R00426, EC 3.6.1.9). Catalysed by nucleoside triphosphate diphosphatase: mazG.
* GTP <=> Guanosine 3'-diphosphate 5'-triphosphate. ATP + GTP <=> AMP + Guanosine 3'-diphosphate 5'-triphosphate (R00429, EC 2.7.6.5). Catalysed by GTP diphosphokinase / guanosine-3',5'-bis(diphosphate) 3'-diphosphatase: spoT (MID13_00730).
* Guanosine 3'-diphosphate 5'-triphosphate <=> Guanosine 3',5'-bis(diphosphate). Guanosine 3'-diphosphate 5'-triphosphate + H2O <=> Guanosine 3',5'-bis(diphosphate) + Orthophosphate (R03409, EC 3.6.1.11, 3.6.1.40). Catalysed by exopolyphosphatase / guanosine-5'-triphosphate,3'-diphosphate pyrophosphatase: ppx (MID13_02875), gppA (MID13_15190).
* Guanosine 3',5'-bis(diphosphate) <=> GDP. Guanosine 3',5'-bis(diphosphate) + H2O <=> GDP + Diphosphate (R00336, EC 3.1.7.2). Catalysed by GTP diphosphokinase / guanosine-3',5'-bis(diphosphate) 3'-diphosphatase: spoT.
* GDP <=> GTP. GTP + Pyruvate <=> GDP + Phosphoenolpyruvate (R00430, EC 2.7.1.40). Catalysed by pyruvate kinase: pykF, pyk.
* GTP <=> 3',5'-Cyclic GMP. GTP <=> 3',5'-Cyclic GMP + Diphosphate (R00434, EC 4.6.1.1). Catalysed by adenylate cyclase, class 1: MID13_15085; adenylate cyclase, class 2: cyaB (MID13_08960).
* GMP <=> Guanosine. ATP + Guanosine <=> ADP + GMP (R01228, EC 2.7.1.73). Catalysed by inosine kinase: MID13_05375, MID13_19180.
* Guanine <=> GMP. GMP + Diphosphate <=> Guanine + 5-Phospho-alpha-D-ribose 1-diphosphate (R01229, EC 2.4.2.22, 2.4.2.8). Catalysed by hypoxanthine phosphoribosyltransferase: hpt (MID13_12790); xanthine phosphoribosyltransferase: tet(34) (MID13_12145).
* Xanthine <=> Xanthosine 5'-phosphate. Xanthosine 5'-phosphate + Diphosphate <=> Xanthine + 5-Phospho-alpha-D-ribose 1-diphosphate (R02142, EC 2.4.2.22, 2.4.2.8). Catalysed by hypoxanthine phosphoribosyltransferase: hpt; xanthine phosphoribosyltransferase: tet(34).
* Xanthosine 5'-phosphate <=> Xanthosine. Xanthosine 5'-phosphate + H2O <=> Xanthosine + Orthophosphate (R02719, EC 3.1.3.5). Catalysed by 5'-nucleotidase: MID13_03265, MID13_19300; 5'/3'-nucleotidase: surE; 5'-nucleotidase / UDP-sugar diphosphatase: ushA.
* Xanthosine <=> Xanthine. Xanthosine + Orthophosphate <=> Xanthine + alpha-D-Ribose 1-phosphate (R02297, EC 2.4.2.1). Catalysed by purine-nucleoside phosphorylase: deoD; purine/pyrimidine-nucleoside phosphorylase: MID13_23160.
* dGTP <=> dGMP. dGTP + H2O <=> dGMP + Diphosphate (R01855, EC 3.6.1.-). Catalysed by XTP/dITP diphosphohydrolase: MID13_13345.
* dGTP <=> Deoxyguanosine. dGTP + H2O <=> Deoxyguanosine + Triphosphate (R01856, EC 3.1.5.1). Catalysed by dGTPase: MID13_04425.
* Deoxyguanosine <=> dGMP. dGMP + H2O <=> Deoxyguanosine + Orthophosphate (R01968, EC 3.1.3.5, 3.1.3.89). Catalysed by 5'-nucleotidase: MID13_03265, MID13_19300; 5'/3'-nucleotidase: surE; 5'-deoxynucleotidase: yfbR (MID13_04430); 5'-nucleotidase / UDP-sugar diphosphatase: ushA.
* Deoxyguanosine <=> Guanine. Deoxyguanosine + Orthophosphate <=> Guanine + 2-Deoxy-D-ribose 1-phosphate (R01969, EC 2.4.2.1). Catalysed by purine-nucleoside phosphorylase: deoD.
* GTP <=> dGTP. GTP + Formate <=> dGTP + CO2 + H2O (R11633, EC 1.1.98.6). Catalysed by ribonucleoside-triphosphate reductase (formate): nrdD (MID13_19645).
* Dihydrofolate <=> Folate. Dihydrofolate + NAD+ <=> Folate + NADH + H+ (R02235, EC 1.5.1.3). Catalysed by dihydrofolate reductase: folA.
* Folate <=> Tetrahydrofolate. Tetrahydrofolate + 2 NAD+ <=> Folate + 2 NADH + 2 H+ (R00937, EC 1.5.1.3). Catalysed by dihydrofolate reductase: folA.
* Tetrahydrofolate <=> 10-Formyltetrahydrofolate. 10-Formyltetrahydrofolate + H2O <=> Formate + Tetrahydrofolate (R00944, EC 3.5.1.10). Catalysed by formyltetrahydrofolate deformylase: purU (MID13_11195).
* Folinic acid <=> 5,10-Methenyltetrahydrofolate. ATP + Folinic acid + H+ <=> ADP + Orthophosphate + 5,10-Methenyltetrahydrofolate (R02301, EC 6.3.3.2). Catalysed by 5-formyltetrahydrofolate cyclo-ligase: MID13_13200.
* Tetrahydrofolate <=> 10-Formyltetrahydrofolate. L-Methionyl-tRNA + 10-Formyltetrahydrofolate <=> Tetrahydrofolate + N-Formylmethionyl-tRNA (R03940, EC 2.1.2.9). Catalysed by methionyl-tRNA formyltransferase: fmt (MID13_15420).
* Tetrahydrofolate <=> 5,10-Methenyltetrahydrofolate. 5'-Phosphoribosylglycinamide + 5,10-Methenyltetrahydrofolate + H2O <=> 5'-Phosphoribosyl-N-formylglycinamide + Tetrahydrofolate (R04326, EC 2.1.2.2). Catalysed by phosphoribosylglycinamide formyltransferase 1: purN.
* Folate <=> Tetrahydrofolate. Tetrahydrofolate + 2 NADP+ <=> Folate + 2 NADPH + 2 H+ (R00940, EC 1.5.1.3). Catalysed by dihydrofolate reductase: folA.
* Dihydrofolate <=> Folate. Dihydrofolate + NADP+ <=> Folate + NADPH + H+ (R02236, EC 1.5.1.3). Catalysed by dihydrofolate reductase: folA.
* L-Methionine <=> Methanethiol. O-Acetyl-L-homoserine + Methanethiol <=> L-Methionine + Acetate (R00651, EC 2.5.1.49). Catalysed by O-acetylhomoserine (thiol)-lyase: MID13_02060, MID13_06505.
* Thiosulfate <=> Sulfite. Thiosulfate + Cyanide ion <=> Sulfite + Thiocyanate (R01931, EC 2.8.1.1). Catalysed by thiosulfate/3-mercaptopyruvate sulfurtransferase: MID13_20785; thiosulfate sulfurtransferase: glpE (MID13_14920).
* P1,P4-Bis(5'-adenosyl)tetraphosphate <=> ADP. P1,P4-Bis(5'-adenosyl)tetraphosphate + H2O <=> 2 ADP (R00125, EC 3.6.1.41). Catalysed by bis(5'-nucleosyl)-tetraphosphatase (symmetrical): apaH (MID13_01925).
* AMP <=> Adenine. AMP + H2O <=> Adenine + D-Ribose 5-phosphate (R00182, EC 3.2.2.4). Catalysed by pyrimidine/purine-5'-nucleotide nucleosidase: ppnN (MID13_12015).
* Adenosine <=> Adenine. Adenosine + Orthophosphate <=> Adenine + alpha-D-Ribose 1-phosphate (R01561, EC 2.4.2.1). Catalysed by purine-nucleoside phosphorylase: deoD; purine-nucleoside/S-methyl-5'-thioadenosine phosphorylase / adenosine deaminase: pgeF; purine/pyrimidine-nucleoside phosphorylase: MID13_23160.
* AMP <=> Adenine. AMP + Diphosphate <=> Adenine + 5-Phospho-alpha-D-ribose 1-diphosphate (R00190, EC 2.4.2.7). Catalysed by adenine phosphoribosyltransferase: apt (MID13_11000).
* ATP <=> AMP. ATP + H2O <=> AMP + Diphosphate (R00087, EC 3.6.1.9). Catalysed by nucleoside triphosphate diphosphatase: mazG.
* ATP <=> 3',5'-Cyclic AMP. ATP <=> 3',5'-Cyclic AMP + Diphosphate (R00089, EC 4.6.1.1). Catalysed by adenylate cyclase, class 1: MID13_15085; adenylate cyclase, class 2: cyaB.
* 3',5'-Cyclic AMP <=> AMP. 3',5'-Cyclic AMP + H2O <=> AMP (R00191, EC 3.1.4.53). Catalysed by 3',5'-cyclic-AMP phosphodiesterase: cpdA (MID13_02190), MID13_06535.
* dATP <=> dADP. dATP + Pyruvate <=> dADP + Phosphoenolpyruvate (R01138, EC 2.7.1.40). Catalysed by pyruvate kinase: pykF, pyk.
* dADP <=> dAMP. ATP + dAMP <=> ADP + dADP (R01547, EC 2.7.4.3). Catalysed by adenylate kinase: adk.
* dAMP <=> Deoxyadenosine. dAMP + H2O <=> Deoxyadenosine + Orthophosphate (R02088, EC 3.1.3.5, 3.1.3.89). Catalysed by 5'-nucleotidase: MID13_03265, MID13_19300; 5'/3'-nucleotidase: surE; 5'-deoxynucleotidase: yfbR; 5'-nucleotidase / UDP-sugar diphosphatase: ushA.
* Deoxyadenosine <=> Deoxyinosine. Deoxyadenosine + H2O <=> Deoxyinosine + Ammonia (R02556, EC 3.5.4.4). Catalysed by adenosine deaminase: MID13_16095.
* Deoxyadenosine <=> Adenine. Deoxyadenosine + Orthophosphate <=> Adenine + 2-Deoxy-D-ribose 1-phosphate (R02557, EC 2.4.2.1). Catalysed by purine-nucleoside phosphorylase: deoD.
* ATP <=> dATP. ATP + Formate <=> dATP + CO2 + H2O (R11634, EC 1.1.98.6). Catalysed by ribonucleoside-triphosphate reductase (formate): nrdD.
* Dimethyl sulfide <=> Dimethyl sulfoxide. Dimethyl sulfide + Menaquinone + H2O <=> Dimethyl sulfoxide + Menaquinol (R09501, EC 1.8.5.3). Catalysed by anaerobic dimethyl sulfoxide reductase subunit A: MID13_09635; anaerobic dimethyl sulfoxide reductase subunit B: dmsB (MID13_09640); anaerobic dimethyl sulfoxide reductase subunit C: MID13_09645.
* L-Methionine <=> L-Methionine S-oxide. L-Methionine + Thioredoxin disulfide + H2O <=> L-Methionine S-oxide + Thioredoxin (R02025, EC 1.8.4.14). Catalysed by L-methionine (R)-S-oxide reductase: MID13_08445.
* Cob(I)yrinate a,c diamide <=> Adenosyl cobyrinate a,c diamide. Cob(I)yrinate a,c diamide + ATP <=> Adenosyl cobyrinate a,c diamide + Triphosphate (R05220, EC 2.5.1.17). Catalysed by cob(I)alamin adenosyltransferase: cobO.
* 1-(5'-Phosphoribosyl)-5-amino-4-imidazolecarboxamide <=> 5-Amino-4-imidazolecarboxyamide. 1-(5'-Phosphoribosyl)-5-amino-4-imidazolecarboxamide + Diphosphate <=> 5-Amino-4-imidazolecarboxyamide + 5-Phospho-alpha-D-ribose 1-diphosphate (R04378, EC 2.4.2.7). Catalysed by adenine phosphoribosyltransferase: apt.
* IMP <=> Inosine. ATP + Inosine <=> ADP + IMP (R01131, EC 2.7.1.73). Catalysed by inosine kinase: MID13_05375, MID13_19180.
* Hypoxanthine <=> Adenine. Adenine + H2O <=> Hypoxanthine + Ammonia (R01244, EC 3.5.4.2). Catalysed by adenine deaminase: MID13_12175.
* Hypoxanthine <=> Deoxyinosine. Deoxyinosine + Orthophosphate <=> Hypoxanthine + 2-Deoxy-D-ribose 1-phosphate (R02748, EC 2.4.2.1). Catalysed by purine-nucleoside phosphorylase: deoD.
* IMP <=> Hypoxanthine. IMP + Diphosphate <=> Hypoxanthine + 5-Phospho-alpha-D-ribose 1-diphosphate (R01132, EC 2.4.2.8). Catalysed by hypoxanthine phosphoribosyltransferase: hpt.
* IMP <=> GMP. IMP + Ammonia + NADP+ <=> GMP + NADPH + H+ (R01134, EC 1.7.1.7). Catalysed by GMP reductase: MID13_17765.
* Dimethylallyl diphosphate <=> tRNA containing 6-isopentenyladenosine. Dimethylallyl diphosphate + tRNA adenine <=> Diphosphate + tRNA containing 6-isopentenyladenosine (R01122, EC 2.5.1.75). Catalysed by tRNA dimethylallyltransferase: miaA (MID13_01340).
* 3-Methyl-2-oxobutanoic acid <=> L-Valine. L-Valine + Pyruvate <=> 3-Methyl-2-oxobutanoic acid + L-Alanine (R01215, EC 2.6.1.66). Catalysed by valine--pyruvate aminotransferase: MID13_00035; alanine-synthesizing transaminase: MID13_04435.
* 2-Oxobutanoate <=> Propanoyl-CoA. 2-Oxobutanoate + CoA <=> Propanoyl-CoA + Formate (R06987, EC 2.3.1.54). Catalysed by formate C-acetyltransferase: pflB.
* D-Fructose 1-phosphate <=> Glycerone phosphate. D-Fructose 1-phosphate <=> Glycerone phosphate + D-Glyceraldehyde (R02568, EC 4.1.2.13). Catalysed by fructose-bisphosphate aldolase, class II: fbaA, MID13_22230.
* D-Fructose 1-phosphate <=> D-Fructose 1,6-bisphosphate. ATP + D-Fructose 1-phosphate <=> ADP + D-Fructose 1,6-bisphosphate (R13203, EC 2.7.1.56). Catalysed by 1-phosphofructokinase: pfkB (MID13_18095).
* D-Fructose <=> D-Fructose 1-phosphate. Protein N(pi)-phospho-L-histidine + D-Fructose <=> Protein histidine + D-Fructose 1-phosphate (R03232, EC 2.7.1.202). Catalysed by fructose PTS system EIIA component: MID13_22460; fructose PTS system EIIB component: MID13_22435; fructose PTS system EIIBC or EIIC component: fruA (MID13_18090).
* alpha-D-Glucose <=> beta-D-Glucose (R01602, EC 5.1.3.3). Catalysed by aldose 1-epimerase: galM, MID13_22245, MID13_22995.
* alpha-D-Glucose 6-phosphate <=> alpha-D-Glucose. Protein N(pi)-phospho-L-histidine + D-Glucose <=> Protein histidine + alpha-D-Glucose 6-phosphate (R02738, EC 2.7.1.199). Catalysed by sugar PTS system EIIA component: crr (MID13_11530); glucose PTS system EIICB or EIICBA component: ptsG (MID13_10440).
* CTP <=> CMP. CTP + H2O <=> CMP + Diphosphate (R00515, EC 3.6.1.9). Catalysed by nucleoside triphosphate diphosphatase: mazG.
* CMP <=> Cytosine. CMP + H2O <=> Cytosine + D-Ribose 5-phosphate (R00510, EC 3.2.2.10). Catalysed by pyrimidine/purine-5'-nucleotide nucleosidase: ppnN.
* CMP <=> Cytidine. CMP + H2O <=> Cytidine + Orthophosphate (R00511, EC 3.1.3.5, 3.1.3.-). Catalysed by 5'-nucleotidase: MID13_03265, MID13_19300; 5'/3'-nucleotidase: surE; pyrimidine 5'-nucleotidase: yjjG (MID13_20915); 5'-nucleotidase / UDP-sugar diphosphatase: ushA.
* Cytidine <=> Uridine. Cytidine + H2O <=> Uridine + Ammonia (R01878, EC 3.5.4.5). Catalysed by cytidine deaminase: cdd (MID13_06740).
* Uracil <=> Cytosine. Cytosine + H2O <=> Uracil + Ammonia (R00974, EC 3.5.4.1). Catalysed by cytosine/creatinine deaminase: MID13_21475.
* Cytidine <=> Cytosine. Cytidine + Orthophosphate <=> Cytosine + alpha-D-Ribose 1-phosphate (R02296, EC 2.4.2.2). Catalysed by purine/pyrimidine-nucleoside phosphorylase: MID13_23160.
* CMP <=> Cytidine. ATP + Cytidine <=> ADP + CMP (R00513, EC 2.7.1.48). Catalysed by uridine kinase: udk (MID13_10545).
* CMP <=> Cytidine. UTP + Cytidine <=> UDP + CMP (R00516). Catalysed by uridine kinase: udk.
* CMP <=> Cytidine. GTP + Cytidine <=> GDP + CMP (R00517, EC 2.7.1.48). Catalysed by uridine kinase: udk.
* CMP <=> Cytidine. dATP + Cytidine <=> dADP + CMP (R01548). Catalysed by uridine kinase: udk.
* CMP <=> Cytidine. dGTP + Cytidine <=> dGDP + CMP (R02091). Catalysed by uridine kinase: udk.
* CMP <=> Cytidine. dCTP + Cytidine <=> dCDP + CMP (R02371). Catalysed by uridine kinase: udk.
* CMP <=> Cytidine. dUTP + Cytidine <=> dUDP + CMP (R02372). Catalysed by uridine kinase: udk.
* CDP <=> CMP. ATP + CMP <=> ADP + CDP (R00512, EC 2.7.4.25). Catalysed by CMP/dCMP kinase: cmk (MID13_05200).
* dUDP <=> dUMP. ATP + dUMP <=> ADP + dUDP (R02098, EC 2.7.4.9). Catalysed by dTMP kinase: tmk.
* dUMP <=> dCMP. dCMP + H2O <=> dUMP + Ammonia (R01663, EC 3.5.4.12). Catalysed by dCMP deaminase: MID13_17565.
* dUTP <=> UTP. UTP + Formate <=> dUTP + CO2 + H2O (R11635, EC 1.1.98.6). Catalysed by ribonucleoside-triphosphate reductase (formate): nrdD.
* CTP <=> dCTP. CTP + Formate <=> dCTP + CO2 + H2O (R11636, EC 1.1.98.6). Catalysed by ribonucleoside-triphosphate reductase (formate): nrdD.
* Glutaconyl-1-CoA <=> Crotonoyl-CoA. Glutaconyl-1-CoA <=> Crotonoyl-CoA + CO2 (R03028, EC 1.3.8.6, 7.2.4.5). Catalysed by carboxybiotin decarboxylase: MID13_12930.
* L-Serine <=> D-Serine (R00589, EC 5.1.1.10). Catalysed by amino-acid racemase: MID13_16395.
* D-Serine <=> Pyruvate. D-Serine <=> Pyruvate + Ammonia (R00221, EC 4.3.1.18). Catalysed by D-serine dehydratase: MID13_19050.
* L-Serine <=> Dehydroalanine. L-Serine <=> Dehydroalanine + H2O (R00590, EC 4.3.1.17). Catalysed by L-serine dehydratase: MID13_04770, MID13_06210, MID13_21100.

Name of this pathway: Metabolic pathways - Vibrio gigantis
KEGG pathway vgi01100
